Butanoate metabolism in Corynebacterium diphtheriae bv. mitis
Subsystem of 1806053.29 (emmamglass/PATHGENN), a genome-scale metabolic model of Corynebacterium diphtheriae bv. mitis. It holds 3 reactions and 2 genes.
The model file names no subsystems; reactions are grouped by the subsystem or pathway that their identifiers have in BiGG, VMH, KEGG or MetaCyc, so a group may be only a fragment of its pathway.
Identifiers like cdi:DIP0990 are KEGG genes, often of other species, which seem to stand in for this genome's matching genes.

reaction | equation | compartment | EC | gene rule | PMID
(S)-2-Hydroxy-2-Methyl-3-Oxobutanoate Carboxy-Lyase | H+ + (2S)-2-hydroxy-2-methyl-3-oxobutanoate → (-)-acetoin + CO2 | cytosol | 4.1.1.5 | cdi:DIP0990 | -
(R)-Acetoin:NAD+ oxidoreductase | NAD + (-)-acetoin ⇌ DTYL + NADH + H+ | cytosol | 1.1.1.303 | cdd:CDCE8392_2044 | -
(R,R)-Butane-2,3-diol:NAD+ oxidoreductase | BDOH + NAD ⇌ ACTN + NADH + H+ | cytosol | 1.1.1.4 | cdd:CDCE8392_2044 | -